One subsystem of EMBL GEMs Sphingomonas wittichii YR128, a genome-scale metabolic model of Sphingomonas wittichii YR128: 3 reactions and 2 genes.
The model file names no subsystems; reactions are grouped by the subsystem or pathway that their identifiers have in BiGG, VMH, KEGG or MetaCyc, so a group may be only a fragment of its pathway.

reaction | equation | compartment | EC | gene rule | PMID
HPA permease | H+ [periplasm] + 3 Hydroxyphenylacetic acid [periplasm] → H+ [cytosol] + 3 Hydroxyphenylacetic acid [cytosol] | several | - | WP_081912103.1 | -
HPA monooxygenase | H+ + NADH + O2 + 3 Hydroxyphenylacetic acid → H2O + NAD+ + 3-4-Dihydroxyphenylacetate | cytosol | 1.14.14.9 | - | -
Phenylacetic acid transport via outer membrane porin | Phenylacetic acid [extracellular space] ⇌ Phenylacetic acid [periplasm] | several | - | WP_081911773.1 | -

Subsystem: Aromatic Acid Breakdown